Pathway: Metabolic pathways - Frigoriglobus tundricola (part 6 of 7)
KEGG pathway ftj01100
Organism: Frigoriglobus tundricola (Prokaryotes > Bacteria > Planctomycetota > Frigoriglobus)
Projected from a reference pathway through KEGG orthologs, so not all of it need apply to this organism.

[Further reactions]
- Xanthosine <=> Xanthine. Xanthosine + Orthophosphate <=> Xanthine + alpha-D-Ribose 1-phosphate (R02297, EC 2.4.2.1). Catalysed by purine-nucleoside phosphorylase: FTUN_1503, FTUN_8688.
- dGTP <=> dGMP. dGTP + H2O <=> dGMP + Diphosphate (R01855, EC 3.6.1.-). Catalysed by XTP/dITP diphosphohydrolase: FTUN_2676.
- dGTP <=> Deoxyguanosine. dGTP + H2O <=> Deoxyguanosine + Triphosphate (R01856, EC 3.1.5.1). Catalysed by dGTPase: FTUN_6390.
- Deoxyguanosine <=> dGMP. dGMP + H2O <=> Deoxyguanosine + Orthophosphate (R01968, EC 3.1.3.5). Catalysed by 5'-nucleotidase: FTUN_2105; 5'/3'-nucleotidase: FTUN_0352.
- Deoxyguanosine <=> Guanine. Deoxyguanosine + Orthophosphate <=> Guanine + 2-Deoxy-D-ribose 1-phosphate (R01969, EC 2.4.2.1). Catalysed by purine-nucleoside phosphorylase: FTUN_1503, FTUN_8688.
- Dihydrofolate <=> Folate. Dihydrofolate + NAD+ <=> Folate + NADH + H+ (R02235, EC 1.5.1.3). Catalysed by dihydrofolate reductase: FTUN_3175.
- Folate <=> Tetrahydrofolate. Tetrahydrofolate + 2 NAD+ <=> Folate + 2 NADH + 2 H+ (R00937, EC 1.5.1.3). Catalysed by dihydrofolate reductase: FTUN_3175.
- Folinic acid <=> 5,10-Methenyltetrahydrofolate. ATP + Folinic acid + H+ <=> ADP + Orthophosphate + 5,10-Methenyltetrahydrofolate (R02301, EC 6.3.3.2). Catalysed by 5-formyltetrahydrofolate cyclo-ligase: FTUN_6551.
- Tetrahydrofolate <=> 10-Formyltetrahydrofolate. L-Methionyl-tRNA + 10-Formyltetrahydrofolate <=> Tetrahydrofolate + N-Formylmethionyl-tRNA (R03940, EC 2.1.2.9). Catalysed by methionyl-tRNA formyltransferase: FTUN_5161.
- Tetrahydrofolate <=> 5,10-Methenyltetrahydrofolate. 5'-Phosphoribosylglycinamide + 5,10-Methenyltetrahydrofolate + H2O <=> 5'-Phosphoribosyl-N-formylglycinamide + Tetrahydrofolate (R04326, EC 2.1.2.2). Catalysed by phosphoribosylglycinamide formyltransferase 1: FTUN_4244.
- Folate <=> Tetrahydrofolate. Tetrahydrofolate + 2 NADP+ <=> Folate + 2 NADPH + 2 H+ (R00940, EC 1.5.1.3). Catalysed by dihydrofolate reductase: FTUN_3175.
- Dihydrofolate <=> Folate. Dihydrofolate + NADP+ <=> Folate + NADPH + H+ (R02236, EC 1.5.1.3). Catalysed by dihydrofolate reductase: FTUN_3175.
- L-Methionine <=> Methanethiol. O-Acetyl-L-homoserine + Methanethiol <=> L-Methionine + Acetate (R00651, EC 2.5.1.49). Catalysed by O-acetylhomoserine (thiol)-lyase: FTUN_2704.
- Thiosulfate <=> Sulfite. Thiosulfate + Cyanide ion <=> Sulfite + Thiocyanate (R01931, EC 2.8.1.1). Catalysed by thiosulfate/3-mercaptopyruvate sulfurtransferase: FTUN_7450, FTUN_8633; thiosulfate sulfurtransferase: FTUN_6648.
- Adenylyl sulfate <=> P1,P4-Bis(5'-adenosyl)tetraphosphate. Adenylyl sulfate + ATP <=> Sulfate + P1,P4-Bis(5'-adenosyl)tetraphosphate (R01618, EC 2.7.7.53). Catalysed by ATP adenylyltransferase: FTUN_6393.
- AMP <=> Adenine. AMP + H2O <=> Adenine + D-Ribose 5-phosphate (R00182, EC 3.2.2.4). Catalysed by AMP nucleosidase: FTUN_6439.
- Adenosine <=> Adenine. Adenosine + Orthophosphate <=> Adenine + alpha-D-Ribose 1-phosphate (R01561, EC 2.4.2.1). Catalysed by purine-nucleoside phosphorylase: FTUN_1503, FTUN_8688.
- AMP <=> Adenine. AMP + Diphosphate <=> Adenine + 5-Phospho-alpha-D-ribose 1-diphosphate (R00190, EC 2.4.2.7). Catalysed by adenine phosphoribosyltransferase: FTUN_3543.
- P1,P4-Bis(5'-adenosyl)tetraphosphate <=> ADP. ADP + ATP <=> Orthophosphate + P1,P4-Bis(5'-adenosyl)tetraphosphate (R00126, EC 2.7.7.53). Catalysed by ATP adenylyltransferase: FTUN_6393.
- ATP <=> 3',5'-Cyclic AMP. ATP <=> 3',5'-Cyclic AMP + Diphosphate (R00089, EC 4.6.1.1). Catalysed by adenylate cyclase: FTUN_1533, FTUN_7193, FTUN_7201; adenylate cyclase, class 2: FTUN_8091.
- 3',5'-Cyclic AMP <=> AMP. 3',5'-Cyclic AMP + H2O <=> AMP (R00191, EC 3.1.4.53). Catalysed by 3',5'-cyclic-AMP phosphodiesterase: FTUN_1904, FTUN_7456, FTUN_7488.
- dATP <=> dADP. dATP + Pyruvate <=> dADP + Phosphoenolpyruvate (R01138, EC 2.7.1.40). Catalysed by pyruvate kinase: FTUN_0295, FTUN_0532.
- dADP <=> dAMP. ATP + dAMP <=> ADP + dADP (R01547, EC 2.7.4.3). Catalysed by adenylate kinase: FTUN_5112.
- dAMP <=> Deoxyadenosine. dAMP + H2O <=> Deoxyadenosine + Orthophosphate (R02088, EC 3.1.3.5). Catalysed by 5'-nucleotidase: FTUN_2105; 5'/3'-nucleotidase: FTUN_0352.
- Deoxyadenosine <=> Adenine. Deoxyadenosine + Orthophosphate <=> Adenine + 2-Deoxy-D-ribose 1-phosphate (R02557, EC 2.4.2.1). Catalysed by purine-nucleoside phosphorylase: FTUN_1503, FTUN_8688.
- Dimethyl sulfone <=> Methanesulfonic acid. Dimethyl sulfone + 2 Reduced FMN + 2 Oxygen <=> Methanesulfonic acid + Formaldehyde + 2 FMN + 2 H2O (R10203, EC 1.14.14.35). Catalysed by dimethylsulfone monooxygenase: FTUN_1756.
- Methanesulfonic acid <=> Sulfite. Methanesulfonic acid + Reduced FMN + Oxygen <=> FMN + Sulfite + H2O + Formaldehyde (R10206, EC 1.14.14.34, 1.14.14.5). Catalysed by alkanesulfonate monooxygenase: FTUN_8771.
- Methanethiol <=> Dimethyl sulfide. S-Adenosyl-L-methionine + Methanethiol <=> S-Adenosyl-L-homocysteine + Dimethyl sulfide (R11546, EC 2.1.1.334). Catalysed by methanethiol S-methyltransferase: FTUN_5779.
- L-Methionine <=> L-Methionine S-oxide. L-Methionine + Thioredoxin disulfide + H2O <=> L-Methionine S-oxide + Thioredoxin (R02025, EC 1.8.4.14). Catalysed by L-methionine (R)-S-oxide reductase: FTUN_4893.
- Cob(I)yrinate a,c diamide <=> Adenosyl cobyrinate a,c diamide. Cob(I)yrinate a,c diamide + ATP <=> Adenosyl cobyrinate a,c diamide + Triphosphate (R05220, EC 2.5.1.17). Catalysed by cob(I)alamin adenosyltransferase: FTUN_4189.
- 1-(5'-Phosphoribosyl)-5-amino-4-imidazolecarboxamide <=> 5-Amino-4-imidazolecarboxyamide. 1-(5'-Phosphoribosyl)-5-amino-4-imidazolecarboxamide + Diphosphate <=> 5-Amino-4-imidazolecarboxyamide + 5-Phospho-alpha-D-ribose 1-diphosphate (R04378, EC 2.4.2.7). Catalysed by adenine phosphoribosyltransferase: FTUN_3543.
- Hypoxanthine <=> Deoxyinosine. Deoxyinosine + Orthophosphate <=> Hypoxanthine + 2-Deoxy-D-ribose 1-phosphate (R02748, EC 2.4.2.1). Catalysed by purine-nucleoside phosphorylase: FTUN_1503, FTUN_8688.
- IMP <=> Hypoxanthine. IMP + Diphosphate <=> Hypoxanthine + 5-Phospho-alpha-D-ribose 1-diphosphate (R01132, EC 2.4.2.8). Catalysed by hypoxanthine phosphoribosyltransferase: FTUN_5509.
- Dimethylallyl diphosphate <=> tRNA containing 6-isopentenyladenosine. Dimethylallyl diphosphate + tRNA adenine <=> Diphosphate + tRNA containing 6-isopentenyladenosine (R01122, EC 2.5.1.75). Catalysed by tRNA dimethylallyltransferase: FTUN_3229.
- 3-Methyl-2-oxobutanoic acid <=> [Dihydrolipoyllysine-residue (2-methylpropanoyl)transferase] S-(2-methylpropanoyl)dihydrolipoyllysine. 3-Methyl-2-oxobutanoic acid + Enzyme N6-(lipoyl)lysine <=> [Dihydrolipoyllysine-residue (2-methylpropanoyl)transferase] S-(2-methylpropanoyl)dihydrolipoyllysine + CO2 (R01701, EC 1.2.4.4). Catalysed by 2-oxoisovalerate dehydrogenase E1 component subunit alpha: FTUN_3755; 2-oxoisovalerate dehydrogenase E1 component subunit beta: FTUN_3754.
- 2-Oxobutanoate <=> 2-(alpha-Hydroxypropyl)thiamine diphosphate. 2-Oxobutanoate + Thiamin diphosphate <=> 2-(alpha-Hydroxypropyl)thiamine diphosphate + CO2 (R10996, EC 1.2.4.4). Catalysed by 2-oxoisovalerate dehydrogenase E1 component subunit alpha: FTUN_3755; 2-oxoisovalerate dehydrogenase E1 component subunit beta: FTUN_3754.
- 2-(alpha-Hydroxypropyl)thiamine diphosphate <=> Enzyme N6-(S-propyldihydrolipoyl)lysine. 2-(alpha-Hydroxypropyl)thiamine diphosphate + Enzyme N6-(lipoyl)lysine <=> Enzyme N6-(S-propyldihydrolipoyl)lysine + Thiamin diphosphate (R10997, EC 1.2.4.4). Catalysed by 2-oxoisovalerate dehydrogenase E1 component subunit alpha: FTUN_3755; 2-oxoisovalerate dehydrogenase E1 component subunit beta: FTUN_3754.
- (S)-3-Methyl-2-oxopentanoic acid <=> [Dihydrolipoyllysine-residue (2-methylpropanoyl)transferase] S-(2-methylbutanoyl)dihydrolipoyllysine. (S)-3-Methyl-2-oxopentanoic acid + Enzyme N6-(lipoyl)lysine <=> [Dihydrolipoyllysine-residue (2-methylpropanoyl)transferase] S-(2-methylbutanoyl)dihydrolipoyllysine + CO2 (R04225, EC 1.2.4.4). Catalysed by 2-oxoisovalerate dehydrogenase E1 component subunit alpha: FTUN_3755; 2-oxoisovalerate dehydrogenase E1 component subunit beta: FTUN_3754.
- (S)-2-Methylbutanoyl-CoA <=> [Dihydrolipoyllysine-residue (2-methylpropanoyl)transferase] S-(2-methylbutanoyl)dihydrolipoyllysine. (S)-2-Methylbutanoyl-CoA + Enzyme N6-(dihydrolipoyl)lysine <=> CoA + [Dihydrolipoyllysine-residue (2-methylpropanoyl)transferase] S-(2-methylbutanoyl)dihydrolipoyllysine (R03174, EC 2.3.1.168). Catalysed by 2-oxoisovalerate dehydrogenase E2 component (dihydrolipoyl transacylase): FTUN_3753.
- alpha-D-Glucose <=> D-Fructose (R00878, EC 5.3.1.5). Catalysed by xylose isomerase: FTUN_3126.
- D-Fructose <=> D-Fructose 6-phosphate. ATP + D-Fructose <=> ADP + D-Fructose 6-phosphate (R00760, EC 2.7.1.4). Catalysed by fructokinase: FTUN_3263.
- D-Fructose 1-phosphate <=> Glycerone phosphate. D-Fructose 1-phosphate <=> Glycerone phosphate + D-Glyceraldehyde (R02568, EC 4.1.2.13). Catalysed by fructose-bisphosphate aldolase, class I: FTUN_4793.
- alpha-D-Glucose <=> beta-D-Glucose (R01602, EC 5.1.3.3). Catalysed by aldose 1-epimerase: FTUN_5465, FTUN_7440.
- beta-D-Glucose <=> beta-D-Glucose 6-phosphate. ATP + beta-D-Glucose <=> ADP + beta-D-Glucose 6-phosphate (R01600, EC 2.7.1.2). Catalysed by glucokinase: FTUN_3038, FTUN_6520, FTUN_8584.
- beta-D-Glucose <=> beta-D-Glucose 6-phosphate. Polyphosphate + beta-D-Glucose <=> Polyphosphate + beta-D-Glucose 6-phosphate (R02187, EC 2.7.1.63). Catalysed by polyphosphate glucokinase: FTUN_3647.
- alpha-D-Glucose <=> Dextrin. Dextrin + H2O <=> D-Glucose + Dextrin (R01791, EC 3.2.1.3). Catalysed by glucoamylase: FTUN_0664.
- CTP <=> CMP. CTP + H2O <=> CMP + Diphosphate (R00515, EC 3.6.1.-). Catalysed by nucleoside triphosphate pyrophosphatase: FTUN_2972.
- CMP <=> Cytidine. CMP + H2O <=> Cytidine + Orthophosphate (R00511, EC 3.1.3.5). Catalysed by 5'-nucleotidase: FTUN_2105; 5'/3'-nucleotidase: FTUN_0352.
- Cytidine <=> Uridine. Cytidine + H2O <=> Uridine + Ammonia (R01878, EC 3.5.4.5). Catalysed by cytidine deaminase: FTUN_2861.
- Uracil <=> Pseudouridine 5'-phosphate. Uracil + D-Ribose 5-phosphate <=> Pseudouridine 5'-phosphate + H2O (R01055, EC 4.2.1.70). Catalysed by pseudouridylate synthase: FTUN_4181.
- Cytidine <=> Cytosine. Cytidine + Orthophosphate <=> Cytosine + alpha-D-Ribose 1-phosphate (R02296, EC 2.4.2.2). Catalysed by pyrimidine-nucleoside phosphorylase: FTUN_2860.
- CDP <=> CMP. ATP + CMP <=> ADP + CDP (R00512, EC 2.7.4.25). Catalysed by CMP/dCMP kinase: FTUN_6560.
- dCTP <=> dUTP. dCTP + H2O <=> dUTP + Ammonia (R02325, EC 3.5.4.13). Catalysed by dCTP deaminase: FTUN_1444, FTUN_6216.
- dUDP <=> dUMP. ATP + dUMP <=> ADP + dUDP (R02098, EC 2.7.4.9). Catalysed by dTMP kinase: FTUN_8356.
- L-Lysine <=> (3S)-3,6-Diaminohexanoate (R00461, EC 5.4.3.2). Catalysed by lysine 2,3-aminomutase: FTUN_0584.
- Cadaverine <=> 5-Aminopentanal. Cadaverine + H2O + Oxygen <=> 5-Aminopentanal + Ammonia + Hydrogen peroxide (R06740, EC 1.4.3.21). Catalysed by primary-amine oxidase: FTUN_1121.
- L-Serine <=> L-Cysteine. L-Serine + Hydrogen sulfide <=> L-Cysteine + H2O (R00891, EC 4.2.1.22). Catalysed by cystathionine beta-synthase: FTUN_6565, FTUN_8034.
- L-Serine <=> 5,10-Methylenetetrahydromethanopterin. L-Serine + 5,6,7,8-Tetrahydromethanopterin <=> 5,10-Methylenetetrahydromethanopterin + Glycine + H2O (R09099, EC 2.1.2.1). Catalysed by glycine hydroxymethyltransferase: FTUN_7420.
- Uroporphyrinogen I <=> Coproporphyrinogen I. Uroporphyrinogen I <=> Coproporphyrinogen I + 4 CO2 (R04972, EC 4.1.1.37). Catalysed by uroporphyrinogen decarboxylase: FTUN_8418.
- Protoporphyrin <=> Magnesium protoporphyrin. ATP + Protoporphyrin + Magnesium cation + H2O <=> ADP + Orthophosphate + Magnesium protoporphyrin + 2 H+ (R03877, EC 6.6.1.1). Catalysed by magnesium chelatase subunit I: FTUN_0882.
- Heme <=> Heme O. Heme + H2O + trans,trans-Farnesyl diphosphate <=> Heme O + Diphosphate (R07411, EC 2.5.1.141). Catalysed by heme o synthase: FTUN_1357.
- Heme O <=> Heme A. Heme O + H2O + 2 Acceptor <=> Heme A + 2 Reduced acceptor (R07412, EC 1.17.99.9). Catalysed by heme a synthase: FTUN_1358.
- Hydroxyproline <=> L-1-Pyrroline-3-hydroxy-5-carboxylate. Hydroxyproline + NAD+ <=> L-1-Pyrroline-3-hydroxy-5-carboxylate + NADH + H+ (R03291, EC 1.5.1.2). Catalysed by pyrroline-5-carboxylate reductase: FTUN_1150.
- Hydroxyproline <=> L-1-Pyrroline-3-hydroxy-5-carboxylate. Hydroxyproline + NADP+ <=> L-1-Pyrroline-3-hydroxy-5-carboxylate + NADPH + H+ (R03293, EC 1.5.1.2). Catalysed by pyrroline-5-carboxylate reductase: FTUN_1150.
- alpha-D-Ribose 1-phosphate <=> D-Ribose 5-phosphate (R01057, EC 5.4.2.2). Catalysed by phosphoglucomutase: FTUN_0413, FTUN_2166, FTUN_6702.
- UMP <=> UTP. UTP + H2O <=> UMP + Diphosphate (R00662, EC 3.6.1.-). Catalysed by nucleoside triphosphate pyrophosphatase: FTUN_2972.
- UMP <=> Uridine. UMP + H2O <=> Uridine + Orthophosphate (R00963, EC 3.1.3.5). Catalysed by 5'-nucleotidase: FTUN_2105; 5'/3'-nucleotidase: FTUN_0352.
- UMP <=> Uracil. UMP + Diphosphate <=> Uracil + 5-Phospho-alpha-D-ribose 1-diphosphate (R00966, EC 2.4.2.9). Catalysed by uracil phosphoribosyltransferase: FTUN_2862.
- Thiamin diphosphate <=> Thiamin monophosphate. Thiamin diphosphate + H2O <=> Thiamin monophosphate + Orthophosphate (R00615, EC 3.6.1.-). Catalysed by ribosome biogenesis GTPase / thiamine phosphate phosphatase: FTUN_3629.
- Thiamin diphosphate <=> Thiamin triphosphate. Thiamin diphosphate + ADP <=> Thiamin triphosphate + AMP (R11319, EC 2.7.4.3). Catalysed by adenylate kinase: FTUN_5112.
- 1-Phosphatidyl-D-myo-inositol <=> Inositol 1-phosphate. 1-Phosphatidyl-D-myo-inositol + H2O <=> Inositol 1-phosphate + 1,2-Diacyl-sn-glycerol (R03332, EC 3.1.4.3). Catalysed by phospholipase C: FTUN_8316.
- Inositol 1-phosphate <=> myo-Inositol. Inositol 1-phosphate + H2O <=> myo-Inositol + Orthophosphate (R01185, EC 3.1.3.25). Catalysed by myo-inositol-1(or 4)-monophosphatase: FTUN_5470.
- myo-Inositol <=> 2,4,6/3,5-Pentahydroxycyclohexanone. myo-Inositol + NAD+ <=> 2,4,6/3,5-Pentahydroxycyclohexanone + NADH + H+ (R01183, EC 1.1.1.18). Catalysed by myo-inositol 2-dehydrogenase / D-chiro-inositol 1-dehydrogenase: FTUN_4345, FTUN_6504, FTUN_8073, FTUN_8527.
- D-Tagaturonate <=> D-Fructuronate (R11624, EC 5.1.2.7). Catalysed by tagaturonate epimerase: FTUN_7833.
- Triacylated phosphatidyl-myo-inositol monomannoside <=> Triacylated phosphatidyl-myo-inositol dimannoside. GDP-D-mannose + Triacylated phosphatidyl-myo-inositol monomannoside <=> GDP + Triacylated phosphatidyl-myo-inositol dimannoside (R12041, EC 2.4.1.346). Catalysed by phosphatidyl-myo-inositol dimannoside synthase: FTUN_1818.
- Phosphatidyl-myo-inositol monomannoside <=> Phosphatidyl-myo-inositol dimannoside. GDP-D-mannose + Phosphatidyl-myo-inositol monomannoside <=> GDP + Phosphatidyl-myo-inositol dimannoside (R12040, EC 2.4.1.346). Catalysed by phosphatidyl-myo-inositol dimannoside synthase: FTUN_1818.
- Menaquinone <=> Menaquinol. Menaquinone + H+ + NADH <=> Menaquinol + NAD+ (R02964, EC 1.6.5.2). Catalysed by NAD(P)H dehydrogenase (quinone): FTUN_2142, FTUN_2803, FTUN_6861.
- 2-Polyprenyl-6-methoxy-1,4-benzoquinone <=> 2-Polyprenyl-3-methyl-6-methoxy-1,4-benzoquinone. 2-Polyprenyl-6-methoxy-1,4-benzoquinone + S-Adenosyl-L-methionine <=> 2-Polyprenyl-3-methyl-6-methoxy-1,4-benzoquinone + S-Adenosyl-L-homocysteine (R08774). Catalysed by demethylmenaquinone methyltransferase / 2-methoxy-6-polyprenyl-1,4-benzoquinol methylase: FTUN_8419.
- alpha,alpha-Trehalose <=> D-Glucose. alpha,alpha-Trehalose + H2O <=> 2 D-Glucose (R00010, EC 3.2.1.28). Catalysed by alpha,alpha-trehalase: FTUN_1185.
- D-Glucuronolactone <=> D-Glucarate. D-Glucuronolactone + NAD+ + 2 H2O <=> D-Glucarate + NADH + H+ (R02957, EC 1.2.1.3). Catalysed by aldehyde dehydrogenase (NAD+): FTUN_2019, FTUN_5684.
- Indole-3-acetaldehyde <=> Indole-3-acetate. Indole-3-acetaldehyde + NAD+ + H2O <=> Indole-3-acetate + NADH + H+ (R02678, EC 1.2.1.3). Catalysed by aldehyde dehydrogenase (NAD+): FTUN_2019, FTUN_5684.
- (Indol-3-yl)acetamide <=> Indole-3-acetate. (Indol-3-yl)acetamide + H2O <=> Indole-3-acetate + Ammonia (R03096, EC 3.5.1.4). Catalysed by amidase: FTUN_7735, FTUN_8399.
- 3-Indoleacetonitrile <=> Indole-3-acetate. 3-Indoleacetonitrile + 2 H2O <=> Indole-3-acetate + Ammonia (R03093, EC 3.5.5.1). Catalysed by nitrilase: FTUN_1659.
- Formylanthranilate <=> Anthranilate. Formylanthranilate + H2O <=> Formate + Anthranilate (R00988, EC 3.5.1.9). Catalysed by arylformamidase: FTUN_5700.
- 3-Hydroxyanthranilate <=> Cinnavalininate. 2 3-Hydroxyanthranilate + 4 Oxygen <=> Cinnavalininate + 2 Superoxide + 2 Hydrogen peroxide + 2 H+ (R02670, EC 1.11.1.21, 1.11.1.6). Catalysed by catalase: FTUN_4614, FTUN_8604; catalase-peroxidase: FTUN_4520.
- Nicotinate D-ribonucleotide <=> Nicotinate. Nicotinate D-ribonucleotide + Diphosphate + ADP + Orthophosphate <=> Nicotinate + 5-Phospho-alpha-D-ribose 1-diphosphate + ATP + H2O + H+ (R01724, EC 6.3.4.21). Catalysed by nicotinate phosphoribosyltransferase: FTUN_1229.
- Nicotinate <=> Nicotinamide. Nicotinamide + H2O <=> Nicotinate + Ammonia (R01268, EC 3.5.1.19). Catalysed by nicotinamidase/pyrazinamidase: FTUN_2858.
- Nicotinate D-ribonucleotide <=> Nicotinate D-ribonucleoside. Nicotinate D-ribonucleotide + H2O <=> Nicotinate D-ribonucleoside + Orthophosphate (R03346, EC 3.1.3.5). Catalysed by 5'-nucleotidase: FTUN_2105; 5'/3'-nucleotidase: FTUN_0352.
- Nicotinate D-ribonucleoside <=> Nicotinate. Nicotinate D-ribonucleoside + Orthophosphate <=> Nicotinate + alpha-D-Ribose 1-phosphate + H+ (R02295, EC 2.4.2.1). Catalysed by purine-nucleoside phosphorylase: FTUN_1503, FTUN_8688.
- NAD+ <=> NADP+. ATP + NAD+ <=> ADP + NADP+ (R00104, EC 2.7.1.23). Catalysed by NAD+ kinase: FTUN_3830.
- NAD+ <=> NADP+. NADPH + NAD+ <=> NADP+ + NADH (R00112, EC 1.6.1.1). Catalysed by NAD(P) transhydrogenase: FTUN_3734.
- NAD+ <=> Nicotinamide. NAD+ + Histone N6-acetyl-L-lysine + H2O <=> Nicotinamide + Histone-L-lysine + O-Acetyl-ADP-ribose + H+ (R10633, EC 2.3.1.286). Catalysed by NAD-dependent protein deacetylase/lipoamidase: FTUN_6967.
- NAD+ <=> Nicotinamide. NAD+ + Protein N6-acetyl-L-lysine + H2O <=> Nicotinamide + Protein lysine + O-Acetyl-ADP-ribose + H+ (R10634, EC 2.3.1.286). Catalysed by NAD-dependent protein deacetylase/lipoamidase: FTUN_6967.
- dGDP <=> dGTP. dGTP + Pyruvate <=> dGDP + Phosphoenolpyruvate (R01858, EC 2.7.1.40). Catalysed by pyruvate kinase: FTUN_0295, FTUN_0532.
- dGDP <=> dGMP. ATP + dGMP <=> ADP + dGDP (R02090, EC 2.7.4.8). Catalysed by guanylate kinase: FTUN_0126.
- dCDP <=> dCMP. ATP + dCMP <=> ADP + dCDP (R01665, EC 2.7.4.25). Catalysed by CMP/dCMP kinase: FTUN_6560.
- Links Enzyme N6-(lipoyl)lysine + 4-Methyl-2-oxopentanoate and [Dihydrolipoyllysine-residue (2-methylpropanoyl)transferase] S-(3-methylbutanoyl)dihydrolipoyllysine. 4-Methyl-2-oxopentanoate + Enzyme N6-(lipoyl)lysine <=> [Dihydrolipoyllysine-residue (2-methylpropanoyl)transferase] S-(3-methylbutanoyl)dihydrolipoyllysine + CO2 (R01702, EC 1.2.4.4). Catalysed by 2-oxoisovalerate dehydrogenase E1 component subunit alpha: FTUN_3755; 2-oxoisovalerate dehydrogenase E1 component subunit beta: FTUN_3754.
- GDP-mannose <=> GDP-D-mannuronate. GDP-mannose + H2O + 2 NAD+ <=> GDP-D-mannuronate + 2 NADH + 2 H+ (R00880, EC 1.1.1.132). Catalysed by GDP-mannose 6-dehydrogenase: FTUN_5650.
- L-Alanine <=> Pyruvate. L-Alanine + NAD+ + H2O <=> Pyruvate + Ammonia + NADH + H+ (R00396, EC 1.4.1.1). Catalysed by alanine dehydrogenase: FTUN_4213.
- 2,3-Dihydroxytoluene <=> 2-Hydroxy-6-keto-2,4-heptadienoate. 2,3-Dihydroxytoluene + Oxygen <=> 2-Hydroxy-6-keto-2,4-heptadienoate (R04089, EC 1.13.11.2). Catalysed by catechol 2,3-dioxygenase: FTUN_1657, FTUN_8721.
- Formylmethanofuran <=> Formate. Formylmethanofuran + H2O <=> Formate + Methanofuran (R08060, EC 1.2.7.12). Catalysed by formylmethanofuran dehydrogenase subunit A: FTUN_2376; formylmethanofuran dehydrogenase subunit B: FTUN_4529; formylmethanofuran dehydrogenase subunit C: FTUN_8560.
- Formate <=> CO2. Formate + NAD+ <=> H+ + CO2 + NADH (R00519, EC 1.17.1.9). Catalysed by formate dehydrogenase major subunit: FTUN_8149; formate dehydrogenase iron-sulfur subunit: FTUN_8148; formate dehydrogenase beta subunit: FTUN_0543.
- 5,10-Methenyltetrahydromethanopterin <=> 5,10-Methylenetetrahydromethanopterin. 5,10-Methylenetetrahydromethanopterin + NADP+ <=> 5,10-Methenyltetrahydromethanopterin + NADPH (R08059, EC 1.5.1.-). Catalysed by methylenetetrahydrofolate/methylenetetrahydromethanopterin dehydrogenase (NADP+): FTUN_3065.
- 4-Guanidinobutanamide <=> 4-Guanidinobutanoate. 4-Guanidinobutanamide + H2O <=> 4-Guanidinobutanoate + Ammonia (R03180, EC 3.5.1.4). Catalysed by amidase: FTUN_7735, FTUN_8399.
- Indole <=> L-Tryptophan. L-Serine + Indole <=> L-Tryptophan + H2O (R00674, EC 4.2.1.20). Catalysed by tryptophan synthase alpha chain: FTUN_5565; tryptophan synthase beta chain: FTUN_5146.
- Pyridoxal phosphate <=> Pyridoxamine phosphate. Pyridoxamine phosphate + H2O + Oxygen <=> Pyridoxal phosphate + Ammonia + Hydrogen peroxide (R00277, EC 1.4.3.5). Catalysed by pyridoxamine 5'-phosphate oxidase: FTUN_1562, FTUN_7892.
- D-Gluconic acid <=> D-Glucono-1,5-lactone. D-Glucono-1,5-lactone + H2O <=> D-Gluconic acid (R01519, EC 3.1.1.17). Catalysed by gluconolactonase: FTUN_4157, FTUN_7320, FTUN_7331.
- D-Glucono-1,5-lactone <=> beta-D-Glucose. beta-D-Glucose + NAD+ <=> D-Glucono-1,5-lactone + NADH + H+ (R01520, EC 1.1.1.47). Catalysed by glucose 1-dehydrogenase: FTUN_7151.
- D-Glucono-1,5-lactone <=> beta-D-Glucose. beta-D-Glucose + NADP+ <=> D-Glucono-1,5-lactone + NADPH + H+ (R01521, EC 1.1.1.47). Catalysed by glucose 1-dehydrogenase: FTUN_7151.
- D-Glucono-1,5-lactone <=> D-Glucose. D-Glucose + Ubiquinone <=> D-Glucono-1,5-lactone + Ubiquinol (R06620, EC 1.1.5.2). Catalysed by quinoprotein glucose dehydrogenase: FTUN_3691.
- D-Gluconic acid <=> 6-Phospho-D-gluconate. ATP + D-Gluconic acid <=> ADP + 6-Phospho-D-gluconate (R01737, EC 2.7.1.12). Catalysed by gluconokinase: FTUN_7953.
- O-Phospho-L-serine <=> L-Cysteine. O-Phospho-L-serine + Hydrogen sulfide <=> L-Cysteine + Orthophosphate (R07274, EC 2.5.1.47). Catalysed by cysteine synthase: FTUN_2561, FTUN_3393, FTUN_4741.
- Thymine <=> Thymidine. Thymidine + Orthophosphate <=> Thymine + 2-Deoxy-D-ribose 1-phosphate (R01570, EC 2.4.2.2). Catalysed by pyrimidine-nucleoside phosphorylase: FTUN_2860.
- dTTP <=> dTMP. dTTP + H2O <=> dTMP + Diphosphate (R11323, EC 3.6.1.-). Catalysed by nucleoside triphosphate pyrophosphatase: FTUN_2972.
- Thymidine <=> dTMP. dTMP + H2O <=> Thymidine + Orthophosphate (R01569, EC 3.1.3.5). Catalysed by 5'-nucleotidase: FTUN_2105; 5'/3'-nucleotidase: FTUN_0352.
- Biotin <=> Biotinyl-5'-AMP. ATP + Biotin <=> Diphosphate + Biotinyl-5'-AMP (R01074, EC 6.3.4.15). Catalysed by BirA family transcriptional regulator, biotin operon repressor / biotin---[acetyl-CoA-carboxylase] ligase: FTUN_6974.
- Biotinyl-5'-AMP <=> Holo-[carboxylase]. Biotinyl-5'-AMP + Apo-[carboxylase] <=> AMP + Holo-[carboxylase] (R05145, EC 6.3.4.15). Catalysed by BirA family transcriptional regulator, biotin operon repressor / biotin---[acetyl-CoA-carboxylase] ligase: FTUN_6974.
- HCO3- <=> CO2. HCO3- + H+ <=> CO2 + H2O (R10092, EC 4.2.1.1). Catalysed by carbonic anhydrase: FTUN_3723, FTUN_3915, FTUN_3969, FTUN_4097, FTUN_7042.
- Starch <=> alpha-D-Glucose. Starch + H2O <=> D-Glucose + Starch (R01790, EC 3.2.1.3). Catalysed by glucoamylase: FTUN_0664.
- Starch <=> Dextrin. Starch <=> Dextrin + Maltose (R02112, EC 3.2.1.1). Catalysed by alpha-amylase: FTUN_6678.
- Maltodextrin <=> Maltose. Maltodextrin + H2O <=> Maltose (R11262, EC 3.2.1.1). Catalysed by alpha-amylase: FTUN_6678.
- Maltose <=> D-Glucose. Amylose + n D-Glucose <=> n Maltose (R05196, EC 2.4.1.25). Catalysed by 4-alpha-glucanotransferase: FTUN_8335.
- 7,8-Dihydrobiopterin <=> Biopterin. 7,8-Dihydrobiopterin + NADP+ <=> Biopterin + NADPH + H+ (R12644, EC 1.5.1.33). Catalysed by pteridine reductase: FTUN_5714.
- Tetrahydrobiopterin <=> Biopterin. Tetrahydrobiopterin + 2 NADP+ <=> Biopterin + 2 NADPH + 2 H+ (R01812, EC 1.5.1.33). Catalysed by pteridine reductase: FTUN_5714.
- 4a-Hydroxytetrahydrobiopterin <=> Dihydrobiopterin. 4a-Hydroxytetrahydrobiopterin <=> Dihydrobiopterin + H2O (R04734, EC 4.2.1.96). Catalysed by 4a-hydroxytetrahydrobiopterin dehydratase: FTUN_2074.
- Tetrahydrobiopterin <=> 7,8-Dihydrobiopterin. Tetrahydrobiopterin + NADP+ <=> 7,8-Dihydrobiopterin + NADPH + H+ (R11765, EC 1.5.1.3, 1.5.1.33). Catalysed by dihydrofolate reductase: FTUN_3175; pteridine reductase: FTUN_5714.
- N-Acetylneuraminate <=> N-Acetyl-D-mannosamine. N-Acetylneuraminate <=> N-Acetyl-D-mannosamine + Pyruvate (R01811, EC 4.1.3.3). Catalysed by N-acetylneuraminate lyase: FTUN_0959.
- Tyramine <=> 4-Hydroxyphenylacetaldehyde. Tyramine + H2O + Oxygen <=> 4-Hydroxyphenylacetaldehyde + Ammonia + Hydrogen peroxide (R02382, EC 1.4.3.21). Catalysed by primary-amine oxidase: FTUN_1121.
- 1,3-Diaminopropane <=> 3-Aminopropanal. 1,3-Diaminopropane + Oxygen + H2O <=> 3-Aminopropanal + Ammonia + Hydrogen peroxide (R03139, EC 1.4.3.21). Catalysed by primary-amine oxidase: FTUN_1121.
- Galactosylceramide <=> Sulfatide. Sulfatide + H2O <=> Galactosylceramide + Sulfate (R04856, EC 3.1.6.8). Catalysed by arylsulfatase A: FTUN_1080.
- Reduced FMN <=> Prenylated FMNH2. Dimethylallyl phosphate + Reduced FMN <=> Prenylated FMNH2 + Orthophosphate (R11225, EC 2.5.1.129). Catalysed by flavin prenyltransferase: FTUN_5873.
- 5,6,7,8-Tetrahydromethanopterin + Formaldehyde <=> 5,10-Methylenetetrahydromethanopterin. 5,6,7,8-Tetrahydromethanopterin + Formaldehyde <=> 5,10-Methylenetetrahydromethanopterin + H2O (R08058, EC 4.2.1.147). Catalysed by 5,6,7,8-tetrahydromethanopterin hydro-lyase: FTUN_3066, FTUN_8061.
- D-Galacturonate <=> D-Galactaro-1,5-lactone. D-Galacturonate + NAD+ <=> D-Galactaro-1,5-lactone + NADH + H+ (R10841, EC 1.1.1.203). Catalysed by uronate dehydrogenase: FTUN_6508.
- Molybdoenzyme molybdenum cofactor <=> Guanylyl molybdenum cofactor. Molybdoenzyme molybdenum cofactor + GTP <=> Guanylyl molybdenum cofactor + Diphosphate (R11581, EC 2.7.7.77). Catalysed by molybdenum cofactor guanylyltransferase: FTUN_2520.
- Dopamine <=> 3,4-Dihydroxyphenylacetaldehyde. Dopamine + H2O + Oxygen <=> 3,4-Dihydroxyphenylacetaldehyde + Ammonia + Hydrogen peroxide (R04300, EC 1.4.3.21). Catalysed by primary-amine oxidase: FTUN_1121.
- Dopamine <=> 3-Methoxytyramine. S-Adenosyl-L-methionine + Dopamine <=> S-Adenosyl-L-homocysteine + 3-Methoxytyramine (R04301, EC 2.1.1.6). Catalysed by catechol O-methyltransferase: FTUN_4990.
- Homovanillate <=> 3,4-Dihydroxyphenylacetate. S-Adenosyl-L-methionine + 3,4-Dihydroxyphenylacetate <=> S-Adenosyl-L-homocysteine + Homovanillate (R03304, EC 2.1.1.6). Catalysed by catechol O-methyltransferase: FTUN_4990.
- 5-Oxoproline <=> L-Glutamate. ATP + 5-Oxoproline + 2 H2O <=> ADP + Orthophosphate + L-Glutamate (R00251, EC 3.5.2.9). Catalysed by 5-oxoprolinase (ATP-hydrolysing) subunit A: FTUN_2847; 5-oxoprolinase (ATP-hydrolysing) subunit C: FTUN_2846.
- Propanoate <=> Propanoyl-CoA. ATP + Propanoate + CoA <=> AMP + Diphosphate + Propanoyl-CoA (R00925, EC 6.2.1.1). Catalysed by acetyl-CoA synthetase: FTUN_7016.
- Propanoate <=> Propanoyl phosphate. ATP + Propanoate <=> ADP + Propanoyl phosphate (R01353, EC 2.7.2.1). Catalysed by acetate kinase: FTUN_0920, FTUN_2170.
- D-Tagatose 6-phosphate <=> D-Tagatose 1,6-bisphosphate. D-Tagatose 6-phosphate + ATP <=> D-Tagatose 1,6-bisphosphate + ADP (R03236, EC 2.7.1.11). Catalysed by ATP-dependent phosphofructokinase / diphosphate-dependent phosphofructokinase: FTUN_3941.
- D-Tagatose 1,6-bisphosphate <=> D-Glyceraldehyde 3-phosphate. D-Tagatose 1,6-bisphosphate <=> Glycerone phosphate + D-Glyceraldehyde 3-phosphate (R01069, EC 4.1.2.40). Catalysed by tagatose 1,6-diphosphate aldolase: FTUN_1330.
- myo-Inositol 4-phosphate <=> myo-Inositol. myo-Inositol 4-phosphate + H2O <=> myo-Inositol + Orthophosphate (R01186, EC 3.1.3.25). Catalysed by myo-inositol-1(or 4)-monophosphatase: FTUN_5470.
- Agmatine <=> N-Carbamoylputrescine. Agmatine + H2O <=> N-Carbamoylputrescine + Ammonia (R01416, EC 3.5.3.12). Catalysed by agmatine deiminase: FTUN_4351.
- N-Carbamoylputrescine <=> Putrescine. N-Carbamoylputrescine + H2O <=> Putrescine + CO2 + Ammonia (R01152, EC 3.5.1.53). Catalysed by N-carbamoylputrescine amidase: FTUN_3518, FTUN_7015.
- 4-Aminobutyraldehyde <=> 4-Aminobutanoate. 4-Aminobutyraldehyde + NADP+ + H2O <=> 4-Aminobutanoate + NADPH + H+ (R01986, EC 1.2.1.3). Catalysed by aldehyde dehydrogenase (NAD+): FTUN_2019, FTUN_5684.
- 4-Aminobutyraldehyde <=> 4-Aminobutanoate. 4-Aminobutyraldehyde + NAD+ + H2O <=> 4-Aminobutanoate + NADH + H+ (R02549, EC 1.2.1.3). Catalysed by aldehyde dehydrogenase (NAD+): FTUN_2019, FTUN_5684.
- N-Methylputrescine <=> 1-Methylpyrrolinium. N-Methylputrescine + Oxygen + H+ <=> 1-Methylpyrrolinium + Hydrogen peroxide + Ammonia (R04027, EC 1.4.3.21). Catalysed by primary-amine oxidase: FTUN_1121.
- 5-Hydroxy-N-formylkynurenine <=> 5-Hydroxykynurenine. 5-Hydroxy-N-formylkynurenine + H2O <=> 5-Hydroxykynurenine + Formate (R04911, EC 3.5.1.9). Catalysed by arylformamidase: FTUN_5700.
- L-Adrenaline <=> L-Metanephrine. S-Adenosyl-L-methionine + L-Adrenaline <=> S-Adenosyl-L-homocysteine + L-Metanephrine (R02920, EC 2.1.1.6). Catalysed by catechol O-methyltransferase: FTUN_4990.
- 3,4-Dihydroxymandelaldehyde <=> 3,4-Dihydroxyphenylethyleneglycol. 3,4-Dihydroxyphenylethyleneglycol + NAD+ <=> 3,4-Dihydroxymandelaldehyde + NADH + H+ (R04880, EC 1.1.1.1). Catalysed by alcohol dehydrogenase, propanol-preferring: FTUN_2178, FTUN_2530.
- 3,4-Dihydroxyphenylethyleneglycol <=> 3-Methoxy-4-hydroxyphenylethyleneglycol. S-Adenosyl-L-methionine + 3,4-Dihydroxyphenylethyleneglycol <=> S-Adenosyl-L-homocysteine + 3-Methoxy-4-hydroxyphenylethyleneglycol (R04881, EC 2.1.1.6). Catalysed by catechol O-methyltransferase: FTUN_4990.
- 3,4-Dihydroxymandelate <=> 3-Methoxy-4-hydroxymandelate. S-Adenosyl-L-methionine + 3,4-Dihydroxymandelate <=> S-Adenosyl-L-homocysteine + 3-Methoxy-4-hydroxymandelate (R04887, EC 2.1.1.6). Catalysed by catechol O-methyltransferase: FTUN_4990.
- L-Noradrenaline <=> L-Normetanephrine. S-Adenosyl-L-methionine + L-Noradrenaline <=> S-Adenosyl-L-homocysteine + L-Normetanephrine (R02534, EC 2.1.1.6). Catalysed by catechol O-methyltransferase: FTUN_4990.
- Creatinine <=> Creatine. Creatinine + H2O <=> Creatine (R01884, EC 3.5.2.10). Catalysed by creatinine amidohydrolase: FTUN_4137, FTUN_8767.
- L-Glutamate 5-semialdehyde <=> L-Glutamate. L-Glutamate 5-semialdehyde + NAD+ + H2O <=> L-Glutamate + NADH + H+ (R00245, EC 1.2.1.88). Catalysed by RHH-type transcriptional regulator, proline utilization regulon repressor / proline dehydrogenase / delta 1-pyrroline-5-carboxylate dehydrogenase: FTUN_7408.
